Urea cycle in Clostridium botulinum E3 str Alaska E43
Subsystem of AGORA2 Clostridium botulinum E3 str Alaska E43, a genome-scale metabolic model of Clostridium botulinum E3 str Alaska E43, version 2.01. It holds 10 reactions and 14 genes.

1. N-acetylglutamate synthase (ACGS), EC 2.3.1.1
   Acetyl-CoA + L-glutamate -> N-acetyl-L-glutamate(2-) + CoA + H+  (cytosol)
   Genes: 508767.5.2780_19_1.peg or 508767.5.2780_19_1.peg

2. Acetylornithine deacetylase, reversible (ACODAr), EC 3.5.1.14, 3.5.1.16
   N(2)-acetyl-L-ornithine + H2O <-> Acetate + Ornithine  (cytosol)
   Genes: 508767.5.150_8.peg or 508767.5.2782_8.peg

3. L Citrulline N5 carbamoyldihydrolase (CITRH)
   L-citrulline + H2O + 2 H+ <-> CO2 + Ammonium + Ornithine  (cytosol)
   Genes: CLH_RS11465 or CLH_RS16385

4. Glycine Amidinotransferase, Cytosolic (GLYAMDTRc), EC 2.1.4.1
   L-arginine + Glycine <-> guanidinoacetic acid + Ornithine  (cytosol)
   Genes: CLH_RS07270 or CLH_RS01865 or WP_003372337.1

5. ornithine carbamoyltransferase (OCBT), EC 2.1.3.3
   Carbamoyl phosphate + Ornithine <-> L-citrulline + H+ + phosphate  (cytosol)
   Genes: 508767.5.2783_21.peg or 508767.5.515_21.peg

6. Ornithine Decarboxylase (ORNDC), EC 4.1.1.17
   H+ + Ornithine -> CO2 + Putrescine  (cytosol)
   Genes: CLH_RS14635 or WP_012450156.1

7. Spermidine Synthase (SPMS), EC 2.5.1.16
   S-Adenosylmethioninamine + Putrescine -> 5-Methylthioadenosine + H+ + Spermidine  (cytosol)
   Genes: CLH_RS04565

8. N-acetyl-g-glutamyl-phosphate reductase (AGPR), EC 1.2.1.38
   2-acetamido-5-oxopentanoate + NADP+ + phosphate <-> N-acetyl-L-gamma-glutamyl phosphate(3-) + H+ + NADPH  (cytosol)
   Genes: 508767.5.2781_5.peg

9. Arginase (ARGN), EC 3.5.3.1
   L-arginine + H2O -> Ornithine + Urea  (cytosol)

10. L-Glutamate 5-Semialdehyde Dehydratase (Spontaneous) (G5SADs)
   L-Glutamate 5-semialdehyde -> 1-Pyrroline-5-carboxylate + H2O + H+  (cytosol)

Genes: 508767.5.2780_19_1.peg, 508767.5.150_8.peg, 508767.5.2782_8.peg, 508767.5.2781_5.peg, CLH_RS11465, CLH_RS16385, CLH_RS07270, CLH_RS01865, WP_003372337.1, 508767.5.2783_21.peg, 508767.5.515_21.peg, CLH_RS14635, WP_012450156.1, CLH_RS04565